L-valine degradation III (oxidative Stickland reaction) in an organism or community that the file does not name
Subsystem of GCA_030296915.1 (dienerlab/2026_strain_course), a genome-scale metabolic model of an organism or community that the file does not name. It holds 4 reactions and 2 genes.

1. L-Leucine:2-oxoglutarate aminotransferase (rxn00806_c0), EC 2.6.1.42
   2-Oxoglutarate + L-Leucine <=> L-Glutamate + 4MOP  (cytosol)
   Genes: AP028031_1_1959

2. L-Valine:2-oxoglutarate aminotransferase (rxn00903_c0), EC 2.6.1.42
   2-Oxoglutarate + L-Valine <=> L-Glutamate + 3-Methyl-2-oxobutanoate  (cytosol)
   Genes: AP028031_1_1959

3. L-Isoleucine:2-oxoglutarate aminotransferase (rxn01575_c0), EC 2.6.1.42
   2-Oxoglutarate + L-Isoleucine <=> L-Glutamate + 3MOP  (cytosol)
   Genes: AP028031_1_1959

4. 2-oxobutanoate:ferredoxin 2-oxidoreductase (CoA-propionylating) (rxn05940_c0), EC 1.2.7.1
   CoA + 2-Oxobutyrate + 2 Oxidizedferredoxin => H+ + CO2 + Propionyl-CoA + 2 Reducedferredoxin  (cytosol)
   Genes: AP028031_1_1272